One subsystem of EMBL GEMs Citrobacter freundii CFNIH1, a genome-scale metabolic model of Citrobacter freundii CFNIH1: 5 reactions and 5 genes.
The model file names no subsystems; reactions are grouped by the subsystem or pathway that their identifiers have in BiGG, VMH, KEGG or MetaCyc, so a group may be only a fragment of its pathway.

1. D-galactarte transport via proton symport, reversible
   D-Galactarate [extracellular space] + H+ [extracellular space] <-> D-Galactarate [cytosol] + H+ [cytosol]
   Genes: WP_038634125.1

2. D-glucarate transport via proton symport, reversible
   D-Glucarate [extracellular space] + H+ [extracellular space] <-> D-Glucarate [cytosol] + H+ [cytosol]
   Genes: WP_038632846.1 or WP_038633216.1 or WP_038634125.1

3. 3-hydroxycinnamic acid transport via proton symport, reversible
   3-hydroxycinnamic acid [extracellular space] + H+ [extracellular space] <-> 3-hydroxycinnamic acid [cytosol] + H+ [cytosol]
   Genes: WP_038643046.1

4. 3-(3-hydroxyphenyl)propionate transport via proton symport, reversible
   3-(3-hydroxy-phenyl)propionate [extracellular space] + H+ [extracellular space] <-> 3-(3-hydroxy-phenyl)propionate [cytosol] + H+ [cytosol]
   Genes: WP_038643046.1

5. 3-phenylpropionate transport via proton symport, reversible
   H+ [extracellular space] + Phenylpropanoate [extracellular space] <-> H+ [cytosol] + Phenylpropanoate [cytosol]
   Genes: WP_038642652.1

Genes: WP_038634125.1, WP_038632846.1, WP_038633216.1, WP_038643046.1, WP_038642652.1

Subsystem: Putative Transporters